One subsystem of Model Exported from COBRA Toolbox (emilpaulitz/PCM), a genome-scale metabolic model of an organism or community that the file does not name: 6 reactions and 3 genes.

reaction | equation | compartment | EC | gene rule | PMID
beta-carotene 9-cis-all-trans isomerase | beta-Carotene -> 9-cis-beta-Carotene | chloroplast | - | At1g03055 | -
beta-carotene 9-cis-all-trans isomerase (reversible) | 9-cis-beta-Carotene -> beta-Carotene | chloroplast | - | At1g03055 | -
9-cis-beta-carotene:O2 oxidoreductase (9',10'-cleaving) | O2, oxygen + 9-cis-beta-Carotene -> beta-Ionone + 9-cis-10'-Apo-beta-carotenal | chloroplast | - | At2g44990 | -
9-cis-beta-carotene:O2 oxidoreductase (9',10'-cleaving) (reversible) | beta-Ionone + 9-cis-10'-Apo-beta-carotenal -> O2, oxygen + 9-cis-beta-Carotene | chloroplast | - | At2g44990 | -
9-cis-10'-apo-beta-carotenal:O2 oxidoreductase (14,15-cleaving, carlactone-forming) | 2 O2, oxygen + 9-cis-10'-Apo-beta-carotenal -> Carlactone + (2E,4E,6E)-7-Hydroxy-4-methylhepta-2,4,6-trienal | chloroplast | - | At4g32810 | -
9-cis-10'-apo-beta-carotenal:O2 oxidoreductase (14,15-cleaving, carlactone-forming) (reversible) | Carlactone + (2E,4E,6E)-7-Hydroxy-4-methylhepta-2,4,6-trienal -> 2 O2, oxygen + 9-cis-10'-Apo-beta-carotenal | chloroplast | - | At4g32810 | -

Genes: At1g03055, At2g44990, At4g32810

Subsystem: MetaCyc:5-deoxystrigol biosynthesis